# beta-Lactam resistance - Acidovorax sp. DW039
KEGG pathway aciq01501
Organism: Acidovorax sp. DW039 (Prokaryotes > Bacteria > Betaproteobacteria > Acidovorax)
The steps and any description are KEGG's general ones. This genome's genes are matched to them by orthology.
Class: Human Diseases > Drug resistance: antimicrobial

The beta-lactam antibiotics are the most widely used group of antibiotics, which exert their effect by interfering with the structural crosslinking of peptidoglycans in bacterial cell walls. Over the past decades, a rapid increase in the number of beta-lactam-resistant clinical isolates is observed. Bacterial resistance to beta-lactam antibiotics can be achieved by any of the following strategies: producing inactivating enzymes called beta-lactamases, altering the beta-lactam targets of penicillin-binding proteins (PBPs), reducing transport of beta-lactams into the periplasmic space via changes in porins, and using the mechanisms for exclusion of beta-lactams by way of efflux pumps. Resistance may result from intrinsic properties of organisms, through gene mutations, and through plasmid- and transposon-specified genes.

Interactions and regulation (reference wiring, genes placed by orthology):
- UDPMurNAc(oyl-L-Ala-D-gamma-Glu-L-Lys-D-Ala-D-Ala) inhibits ACDW_21040 [ampR].
- bla inhibits beta-Lactam antibiotics.
- beta-Lactam antibiotics inhibits ACDW_09350 [mrcA]/ACDW_25390 [mrcA], mrdA, ACDW_08380 [ftsI] and the complex of ACDW_05120 [acrB] group (ACDW_05120 [acrB], ACDW_21010 [acrB], ACDW_25110 [acrB], ACDW_29820 [acrB], ACDW_42050 [acrB], ACDW_45280 [acrB]) + ACDW_05130 [acrA] group (ACDW_05130 [acrA], ACDW_21000 [acrA], ACDW_25100 [acrA], ACDW_29830 [acrA], ACDW_42040 [acrA], ACDW_45290 [acrA]) + adeC group (adeC, ACDW_10890 [tolC], ACDW_25140 [tolC], ACDW_05110 [oprM], ACDW_17400 [oprM], ACDW_22560 [oprM], ACDW_45270 [oprM]).
- beta-Lactam antibiotics indirectly activates ACDW_03670 [ampG].
- ACDW_03670 [ampG] indirectly activates nagZ.
- nagZ indirectly inhibits ACDW_21040 [ampR].
- ACDW_40580 [bla2] inhibits beta-Lactam antibiotics.

Genes:
- ACDW_03670: AmpG family muropeptide MFS transporter [K08218]
- nagZ (ACDW_33430): (GenBank) beta-N-acetylhexosaminidase [K01207; EC 3.2.1.52]
- ACDW_21040: LysR family transcriptional regulator [K17850]
- bla (ACDW_21050): (GenBank) class A beta-lactamase [K17836; EC 3.5.2.6]
- ACDW_05130: efflux RND transporter periplasmic adaptor subunit [K03585]
- ACDW_21000: efflux RND transporter periplasmic adaptor subunit [K03585]
- ACDW_25100: efflux RND transporter periplasmic adaptor subunit [K03585]
- ACDW_29830: efflux RND transporter periplasmic adaptor subunit [K03585]
- ACDW_42040: efflux RND transporter periplasmic adaptor subunit [K03585]
- ACDW_45290: efflux RND transporter periplasmic adaptor subunit [K03585]
- ACDW_05120: efflux RND transporter permease subunit [K18138]
- ACDW_21010: efflux RND transporter permease subunit [K18138]
- ACDW_25110: efflux RND transporter permease subunit [K18138]
- ACDW_29820: efflux RND transporter permease subunit [K18138]
- ACDW_42050: efflux RND transporter permease subunit [K18138]
- ACDW_45280: efflux RND transporter permease subunit [K18138]
- ACDW_05110: efflux transporter outer membrane subunit [K18139]
- ACDW_17400: efflux transporter outer membrane subunit [K18139]
- adeC (ACDW_21020): (GenBank) AdeC/AdeK/OprM family multidrug efflux complex outer membrane factor [K18139]
- ACDW_22560: efflux transporter outer membrane subunit [K18139]
- ACDW_45270: efflux transporter outer membrane subunit [K18139]
- ACDW_10890: TolC family protein [K12340]
- ACDW_25140: TolC family outer membrane protein [K12340]
- ACDW_09350: penicillin-binding protein 1A [K05366; EC 2.4.99.28, 3.4.16.4]
- ACDW_25390: transglycosylase domain-containing protein [K05366; EC 2.4.99.28, 3.4.16.4]
- mrdA (ACDW_04260): (GenBank) penicillin-binding protein 2 [K05515; EC 3.4.16.4]
- ACDW_08380: penicillin-binding protein 2 [K03587; EC 3.4.16.4]
- ACDW_40580: MBL fold metallo-hydrolase [K17837; EC 3.5.2.6]
